A KEGG organism pathway
Organism: Acinetobacter sp. LF10 (Prokaryotes > Bacteria > other Gammaproteobacteria > Acinetobacter)
Projected from a reference pathway through KEGG orthologs, so not all of it need apply to this organism.
Only part of this genome's gene assignments is listed here.

Reactions
UDP-N-acetyl-alpha-D-glucosamine => UDP-3-O-(3-hydroxytetradecanoyl)-N-acetylglucosamine. (3R)-3-Hydroxytetradecanoyl-[acyl-carrier protein] + UDP-N-acetyl-alpha-D-glucosamine <=> Acyl-carrier protein + UDP-3-O-(3-hydroxytetradecanoyl)-N-acetylglucosamine (R04567, EC 2.3.1.129). Catalysed by UDP-N-acetylglucosamine acyltransferase: lpxA (ACN19N_08440).
UDP-3-O-(3-hydroxytetradecanoyl)-N-acetylglucosamine => UDP-3-O-(3-hydroxytetradecanoyl)-D-glucosamine. UDP-3-O-(3-hydroxytetradecanoyl)-N-acetylglucosamine + H2O <=> UDP-3-O-(3-hydroxytetradecanoyl)-D-glucosamine + Acetate (R04587, EC 3.5.1.108). Catalysed by UDP-3-O-[3-hydroxymyristoyl] N-acetylglucosamine deacetylase: lpxC (ACN19N_00690).
UDP-2,3-bis(3-hydroxytetradecanoyl)glucosamine + Lipid X => Lipid A disaccharide. UDP-2,3-bis(3-hydroxytetradecanoyl)glucosamine + Lipid X <=> UDP + Lipid A disaccharide (R04606, EC 2.4.1.182). Catalysed by lipid-A-disaccharide synthase: lpxB (ACN19N_08275).

The pathway described above: Lipopolysaccharide biosynthesis - Acinetobacter sp. LF10
KEGG pathway aclf00540
Class: Metabolism > Glycan biosynthesis and metabolism

Lipopolysaccharide (LPS) is the major component of the outer membrane of Gram-negative bacteria consisting of three domains: a hydrophobic anchor called lipid A, a non-repeating core oligosaccharide (OS) and a repetitive glycan polymer called O-antigen or O-polysaccharide (O-PS). The enzymes for the biosynthesis of lipid A are well conserved among Gram-negative bacterial species. The core OS connecting lipid A with O-antigen is divided into inner and outer parts. Five core types, K-12 and R1-R4, are identified in Escherichia coli, with the common inner part composed of Kdo (ketodeoxyoctulosonic acid) and Hep (heptose) residues and the outer part made of various sugar residues. O-antigen is the most variable part used for serotyping of pathogenic Escherichia coli, where about 170 types are known. All three domains are involved in toxicity, pathogenicity, antimicrobial resistance and other activities.
